One subsystem of Phenylobacterium-zucineum (paromita98/RECONSTRUCTION-OF-GENOME-SCALE-METABOLIC-MODEL), a genome-scale metabolic model of Phenylobacterium zucineum: 4 reactions and 3 genes.

- 2-Oxoglutarate + L-Leucine ⇌ L-Glutamate + 4MOP in the cytosol. L-Leucine:2-oxoglutarate aminotransferase (EC 2.6.1.42), encoded by NC_011144_1_2259604_2258531 or NC_011144_1_2675833_2674814. KEGG R01090; MetaNetX MNXR96229.
- 2-Oxoglutarate + L-Valine ⇌ L-Glutamate + 3-Methyl-2-oxobutanoate in the cytosol. L-Valine:2-oxoglutarate aminotransferase (EC 2.6.1.42), encoded by NC_011144_1_2259604_2258531 or NC_011144_1_2675833_2674814. KEGG R01214; MetaNetX MNXR96230.
- 2-Oxoglutarate + L-Isoleucine ⇌ L-Glutamate + 3MOP in the cytosol. L-Isoleucine:2-oxoglutarate aminotransferase (EC 2.6.1.42), encoded by NC_011144_1_2259604_2258531 or NC_011144_1_2675833_2674814. KEGG R02199; MetaNetX MNXR96228.
- Pyruvate + L-Valine ⇌ L-Alanine + 3-Methyl-2-oxobutanoate in the cytosol. L-Valine:pyruvate aminotransferase (EC 2.6.1.66), encoded by NC_011144_1_802108_803223. KEGG R01215; MetaNetX MNXR105217.

Subsystem: L-alanine biosynthesis I